# Metabolic pathways - Salinibacter ruber M8 (part 2 of 6)
KEGG pathway srm01100
Organism: Salinibacter ruber M8 (Prokaryotes > Bacteria > Rhodothermota > Salinibacter)
Derived from the reference map by orthology, which does not show that the pathway is active here.

[Threonine biosynthesis, aspartate => homoserine => threonine (module M00018, complete in this genome)]
3) L-Aspartate 4-semialdehyde <=> L-Homoserine. L-Homoserine + NAD+ <=> L-Aspartate 4-semialdehyde + NADH + H+ (R01773, EC 1.1.1.3). Catalysed by homoserine dehydrogenase: thrA (SRM_00562); bifunctional aspartokinase / homoserine dehydrogenase 1: metL. Alternatively: L-Homoserine + NADP+ <=> L-Aspartate 4-semialdehyde + NADPH + H+ (R01775, EC 1.1.1.3). Catalysed by homoserine dehydrogenase: thrA; bifunctional aspartokinase / homoserine dehydrogenase 1: metL.
4) L-Homoserine <=> O-Phospho-L-homoserine. ATP + L-Homoserine <=> ADP + O-Phospho-L-homoserine (R01771, EC 2.7.1.39). Catalysed by homoserine kinase: thrB (SRM_00866).
5) O-Phospho-L-homoserine <=> L-Threonine. O-Phospho-L-homoserine + H2O <=> L-Threonine + Orthophosphate (R01466, EC 4.2.3.1). Catalysed by threonine synthase: thrC (SRM_02597).

[Lycopene biosynthesis, geranylgeranyl-PP => lycopene (module M00097, complete in this genome)]
1) Geranylgeranyl diphosphate <=> Prephytoene diphosphate. 2 Geranylgeranyl diphosphate <=> Diphosphate + Prephytoene diphosphate (R02065, EC 2.5.1.32). Catalysed by 15-cis-phytoene synthase: crtB (SRM_01622), SRM_01671.
2) Prephytoene diphosphate <=> 15-cis-Phytoene. Prephytoene diphosphate <=> Diphosphate + 15-cis-Phytoene (R04218, EC 2.5.1.32). Catalysed by 15-cis-phytoene synthase: crtB, SRM_01671.
3) 15-cis-Phytoene <=> 15,9'-dicis-Phytofluene. Reaction R09653. No gene is listed for this step.
4) 15,9'-dicis-Phytofluene <=> 9,15,9'-tricis-zeta-Carotene. Reaction R09654. No gene is listed for this step.
5) 9,15,9'-tricis-zeta-Carotene <=> 9,9'-dicis-zeta-Carotene. Reaction R09655. No gene is listed for this step.
6) 9,9'-dicis-zeta-Carotene <=> 7,9,9'-tricis-Neurosporene. Reaction R09656. No gene is listed for this step.
7) 7,9,9'-tricis-Neurosporene <=> 7,9,7',9'-tetracis-Lycopene. Reaction R09658. No gene is listed for this step.
8) 7,9,7',9'-tetracis-Lycopene <=> Lycopene. Reaction R07512. No gene is listed for this step.
9) From the product of step 2: 15-cis-Phytoene <=> all-trans-Phytofluene. 15-cis-Phytoene + Acceptor <=> all-trans-Phytofluene + Reduced acceptor (R09692, EC 1.3.99.28, 1.3.99.29, 1.3.99.31). Catalysed by phytoene desaturase: crtI (SRM_02276).
10) all-trans-Phytofluene <=> all-trans-zeta-Carotene. all-trans-Phytofluene + Acceptor <=> all-trans-zeta-Carotene + Reduced acceptor (R04787, EC 1.3.99.28, 1.3.99.29, 1.3.99.31). Catalysed by phytoene desaturase: crtI.
11) all-trans-zeta-Carotene <=> all-trans-Neurosporene. all-trans-zeta-Carotene + Reduced acceptor + Oxygen <=> all-trans-Neurosporene + 2 H2O + Acceptor (R04798, EC 1.3.99.26, 1.3.99.28, 1.3.99.31). Catalysed by phytoene desaturase: crtI.
12) all-trans-Neurosporene <=> Lycopene. all-trans-Neurosporene + Reduced acceptor + Oxygen <=> Lycopene + Acceptor + 2 H2O (R04800, EC 1.3.99.26, 1.3.99.31). Catalysed by phytoene desaturase: crtI.

[Pyrimidine deoxyribonucleotide biosynthesis, UDP => dTTP (module M00938, complete in this genome)]
1) UDP <=> dUDP. Reaction R02018 (nrdA, nrdB), as in step 7 of module M00053.
2) dUDP <=> dUTP. Reaction R02331 (ndk), as in step 8 of module M00053.
3) dUTP <=> dUMP. dUTP + H2O <=> dUMP + Diphosphate (R02100, EC 3.6.1.23). Catalysed by dUTP diphosphatase: dut (SRM_02177).
4) dUMP <=> dTMP. dUMP + 5,10-Methylenetetrahydrofolate <=> Dihydrofolate + dTMP (R02101, EC 2.1.1.45). Catalysed by thymidylate synthase: thyA (SRM_00497).
5) dTMP <=> dTDP. ATP + dTMP <=> ADP + dTDP (R02094, EC 2.7.4.9). Catalysed by dTMP kinase: tmk (SRM_02911).
6) dTDP <=> dTTP. ATP + dTDP <=> ADP + dTTP (R02093, EC 2.7.4.6). Catalysed by nucleoside-diphosphate kinase: ndk.

[Guanine ribonucleotide biosynthesis, IMP => GDP,GTP (module M00050, complete in this genome)]
1) IMP <=> Xanthosine 5'-phosphate. IMP + NAD+ + H2O <=> Xanthosine 5'-phosphate + NADH + H+ (R01130, EC 1.1.1.205). Catalysed by IMP dehydrogenase: guaB (SRM_01694).
2) Xanthosine 5'-phosphate <=> GMP. ATP + Xanthosine 5'-phosphate + Ammonia <=> AMP + Diphosphate + GMP (R01230, EC 6.3.5.2). Catalysed by GMP synthase (glutamine-hydrolysing): guaA (SRM_00941), guaA (SRM_01168), guaA (SRM_02292). Alternatively: ATP + Xanthosine 5'-phosphate + L-Glutamine + H2O <=> AMP + Diphosphate + GMP + L-Glutamate (R01231, EC 6.3.5.2). Catalysed by GMP synthase (glutamine-hydrolysing): guaA.
3) GMP <=> GDP. ATP + GMP <=> ADP + GDP (R00332, EC 2.7.4.8). Catalysed by guanylate kinase: gmk (SRM_00029).
4) GDP <=> GTP. ATP + GDP <=> ADP + GTP (R00330, EC 2.7.4.6). Catalysed by nucleoside-diphosphate kinase: ndk.

[Pyrimidine ribonucleotide biosynthesis, UMP => UDP/UTP,CDP/CTP (module M00052, complete in this genome)]
1) UMP <=> UDP. ATP + UMP <=> ADP + UDP (R00158, EC 2.7.4.22). Catalysed by uridylate kinase: pyrH (SRM_00032).
2) UDP <=> UTP. ATP + UDP <=> ADP + UTP (R00156, EC 2.7.4.6). Catalysed by nucleoside-diphosphate kinase: ndk.
3) UTP <=> CTP. ATP + UTP + Ammonia <=> ADP + Orthophosphate + CTP (R00571, EC 6.3.4.2). Catalysed by CTP synthase: pyrG (SRM_00636). Alternatively: ATP + UTP + L-Glutamine + H2O <=> ADP + Orthophosphate + CTP + L-Glutamate (R00573, EC 6.3.4.2). Catalysed by CTP synthase: pyrG.
4) CTP <=> CDP. ATP + CDP <=> ADP + CTP (R00570, EC 2.7.4.6). Catalysed by nucleoside-diphosphate kinase: ndk.

[NAD biosynthesis, aspartate => quinolinate => NAD (module M00115, complete in this genome)]
1) L-Aspartate <=> Iminoaspartate. L-Aspartate + Oxygen <=> Iminoaspartate + Hydrogen peroxide (R00481, EC 1.4.3.16). Catalysed by L-aspartate oxidase: nadB (SRM_02125).
2) Iminoaspartate <=> Quinolinate. Quinolinate + 2 H2O + Orthophosphate <=> Iminoaspartate + Glycerone phosphate (R04292, EC 2.5.1.72). Catalysed by quinolinate synthase: nadA (SRM_02123).
3) Quinolinate <=> Nicotinate D-ribonucleotide. Nicotinate D-ribonucleotide + Diphosphate + CO2 <=> Quinolinate + 5-Phospho-alpha-D-ribose 1-diphosphate (R03348, EC 2.4.2.19). Catalysed by nicotinate-nucleotide pyrophosphorylase (carboxylating): nadC (SRM_02124).
4) Nicotinate D-ribonucleotide <=> Deamino-NAD+. ATP + Nicotinate D-ribonucleotide <=> Diphosphate + Deamino-NAD+ (R03005, EC 2.7.7.18). Catalysed by nicotinate-nucleotide adenylyltransferase: nadD (SRM_02289).
5) Deamino-NAD+ <=> NAD+. ATP + Deamino-NAD+ + L-Glutamine + H2O <=> AMP + Diphosphate + NAD+ + L-Glutamate (R00257, EC 6.3.5.1). Catalysed by NAD+ synthase (glutamine-hydrolysing): nadE (SRM_00481).

[Coenzyme A biosynthesis, pantothenate => CoA (module M00120, complete in this genome)]
1) Pantothenate <=> D-4'-Phosphopantothenate. ATP + Pantothenate <=> ADP + D-4'-Phosphopantothenate (R03018, EC 2.7.1.33). Catalysed by type III pantothenate kinase: SRM_00611.
2) D-4'-Phosphopantothenate <=> (R)-4'-Phosphopantothenoyl-L-cysteine. CTP + D-4'-Phosphopantothenate + L-Cysteine <=> CMP + Diphosphate + (R)-4'-Phosphopantothenoyl-L-cysteine (R04231, EC 6.3.2.5). Catalysed by phosphopantothenoylcysteine decarboxylase / phosphopantothenate---cysteine ligase: coaBC (SRM_00027).
3) (R)-4'-Phosphopantothenoyl-L-cysteine <=> Pantetheine 4'-phosphate. (R)-4'-Phosphopantothenoyl-L-cysteine <=> Pantetheine 4'-phosphate + CO2 (R03269, EC 4.1.1.36). Catalysed by phosphopantothenoylcysteine decarboxylase / phosphopantothenate---cysteine ligase: coaBC.
4) Pantetheine 4'-phosphate <=> Dephospho-CoA. ATP + Pantetheine 4'-phosphate <=> Diphosphate + Dephospho-CoA (R03035, EC 2.7.7.3). Catalysed by pantetheine-phosphate adenylyltransferase: coaD (SRM_02294).
5) Dephospho-CoA <=> CoA. ATP + Dephospho-CoA <=> ADP + CoA (R00130, EC 2.7.1.24). Catalysed by dephospho-CoA kinase: coaE (SRM_03008).

[Adenine ribonucleotide biosynthesis, IMP => ADP,ATP (module M00049, complete in this genome)]
1) IMP <=> N6-(1,2-Dicarboxyethyl)-AMP. GTP + IMP + L-Aspartate <=> GDP + Orthophosphate + N6-(1,2-Dicarboxyethyl)-AMP (R01135, EC 6.3.4.4). Catalysed by adenylosuccinate synthase: purA (SRM_02036).
2) N6-(1,2-Dicarboxyethyl)-AMP <=> AMP. N6-(1,2-Dicarboxyethyl)-AMP <=> Fumarate + AMP (R01083, EC 4.3.2.2). Catalysed by adenylosuccinate lyase: purB.
3) AMP <=> ADP. ATP + AMP <=> 2 ADP (R00127, EC 2.7.4.3). Catalysed by adenylate kinase: adk (SRM_02083).
4) ADP <=> ATP. ATP + NDP <=> ADP + Nucleoside triphosphate (R00331, EC 2.7.4.6). Catalysed by nucleoside-diphosphate kinase: ndk.

[Glycine cleavage system (module M00621, complete in this genome)]
1) Glycine + Lipoylprotein <=> [Protein]-S8-aminomethyldihydrolipoyllysine + CO2 (R03425, EC 1.4.4.2). Catalysed by glycine cleavage system P protein (glycine dehydrogenase): gcvP (SRM_01446).
2) [Protein]-S8-aminomethyldihydrolipoyllysine + Tetrahydrofolate <=> Dihydrolipoylprotein + 5,10-Methylenetetrahydrofolate + Ammonia (R04125, EC 2.1.2.10). Catalysed by glycine cleavage system T protein (aminomethyltransferase): gcvT (SRM_01817).
3) Dihydrolipoylprotein <=> Lipoylprotein. Dihydrolipoylprotein + NAD+ <=> Lipoylprotein + NADH + H+ (R03815, EC 1.8.1.4). Catalysed by dihydrolipoyl dehydrogenase: pdhD (SRM_01803).
4) From the substrate of step 2: Glycine + Tetrahydrofolate <=> Ammonia + 5,10-Methylenetetrahydrofolate. Glycine + Tetrahydrofolate + NAD+ <=> 5,10-Methylenetetrahydrofolate + Ammonia + CO2 + NADH + H+ (R01221, EC 1.4.1.27). Catalysed by glycine cleavage system P protein (glycine dehydrogenase): gcvP; dihydrolipoyl dehydrogenase: pdhD; glycine cleavage system T protein (aminomethyltransferase): gcvT; glycine cleavage system H protein: gcvH (SRM_02293).

[Leucine biosynthesis, 2-oxoisovalerate => 2-oxoisocaproate (module M00432, complete in this genome)]
1) 3-Methyl-2-oxobutanoic acid + Acetyl-CoA <=> alpha-Isopropylmalate. alpha-Isopropylmalate + CoA <=> Acetyl-CoA + 3-Methyl-2-oxobutanoic acid + H2O (R01213, EC 2.3.3.13). Catalysed by 2-isopropylmalate synthase: leuA (SRM_02370), leuA (SRM_02375).
2) alpha-Isopropylmalate => (2R,3S)-3-Isopropylmalate. alpha-Isopropylmalate <=> 2-Isopropylmaleate + H2O (R03968, EC 4.2.1.33). Catalysed by 3-isopropylmalate/(R)-2-methylmalate dehydratase large subunit: leuC (SRM_02371); 3-isopropylmalate/(R)-2-methylmalate dehydratase small subunit: leuD (SRM_02373). Then: (2R,3S)-3-Isopropylmalate <=> 2-Isopropylmaleate + H2O (R04001, EC 4.2.1.33). Catalysed by 3-isopropylmalate/(R)-2-methylmalate dehydratase large subunit: leuC; 3-isopropylmalate/(R)-2-methylmalate dehydratase small subunit: leuD.
3) (2R,3S)-3-Isopropylmalate <=> 4-Methyl-2-oxopentanoate. (2R,3S)-3-Isopropylmalate + NAD+ <=> (2S)-2-Isopropyl-3-oxosuccinate + NADH + H+ (R04426, EC 1.1.1.85). Catalysed by 3-isopropylmalate dehydrogenase: leuB (SRM_02369). Then: 4-Methyl-2-oxopentanoate + CO2 <=> (2S)-2-Isopropyl-3-oxosuccinate (R01652). Non-enzymatic.

[Fatty acid biosynthesis, initiation (module M00082, complete in this genome)]
1) Acetyl-CoA <=> Malonyl-CoA. ATP + Acetyl-CoA + HCO3- <=> ADP + Orthophosphate + Malonyl-CoA (R00742, EC 6.4.1.2). Catalysed by acetyl-CoA carboxylase, biotin carboxylase subunit: accC (SRM_01131); acetyl-CoA carboxylase carboxyl transferase subunit alpha: accA (SRM_02569); acetyl-CoA carboxylase carboxyl transferase subunit beta: accD (SRM_01335); acetyl-CoA carboxylase biotin carboxyl carrier protein: accB (SRM_01129).
2) Malonyl-CoA <=> Malonyl-[acyl-carrier protein]. Malonyl-CoA + Acyl-carrier protein <=> CoA + Malonyl-[acyl-carrier protein] (R01626, EC 2.3.1.39). Catalysed by [acyl-carrier-protein] S-malonyltransferase: fabD (SRM_00041).
3) From the substrate of step 1: Acetyl-CoA <=> Acetyl-[acyl-carrier protein]. Reaction R01624. No gene is listed for this step.
4) Acetyl-[acyl-carrier protein] + Malonyl-[acyl-carrier protein] <=> Acetoacetyl-[acp]. Acetyl-[acyl-carrier protein] + Malonyl-[acyl-carrier protein] <=> Acetoacetyl-[acp] + CO2 + Acyl-carrier protein (R04355, EC 2.3.1.179). Catalysed by 3-oxoacyl-[acyl-carrier-protein] synthase II: fabF (SRM_02949), fabF (SRM_02964).
* Alternative to steps 3-4: Acetyl-CoA + Malonyl-[acyl-carrier protein] <=> Acetoacetyl-[acp]. Acetyl-CoA + Malonyl-[acyl-carrier protein] <=> Acetoacetyl-[acp] + CoA + CO2 (R10707, EC 2.3.1.180). Catalysed by 3-oxoacyl-[acyl-carrier-protein] synthase III: fabH (SRM_00040).

[dTDP-L-Rha biosynthesis, Glc-1P => dTDP-L-Rha (module M00793, complete in this genome)]
1) D-Glucose 1-phosphate <=> dTDP-glucose. dTTP + D-Glucose 1-phosphate <=> Diphosphate + dTDP-glucose (R02328, EC 2.7.7.24). Catalysed by glucose-1-phosphate thymidylyltransferase: rmlA (SRM_00681), strD (SRM_00824), rfbA (SRM_p84026).
2) dTDP-glucose <=> dTDP-4-oxo-6-deoxy-D-glucose. dTDP-glucose <=> dTDP-4-oxo-6-deoxy-D-glucose + H2O (R06513, EC 4.2.1.46). Catalysed by dTDP-glucose 4,6-dehydratase: rfbB (SRM_00680), rfbB (SRM_02916), rfbB (SRM_p84027).
3) dTDP-4-oxo-6-deoxy-D-glucose <=> dTDP-4-dehydro-beta-L-rhamnose (R06514, EC 5.1.3.13). Catalysed by dTDP-4-dehydrorhamnose 3,5-epimerase: rfbC (SRM_00682), rfbC (SRM_p84025).
4) dTDP-4-dehydro-beta-L-rhamnose <=> dTDP-L-rhamnose. dTDP-L-rhamnose + NADP+ <=> dTDP-4-dehydro-beta-L-rhamnose + NADPH + H+ (R02777, EC 1.1.1.133). Catalysed by dTDP-4-dehydrorhamnose reductase: rfbD (SRM_00683), rfbD (SRM_02062), rfbD (SRM_p84024).

[Lipoic acid biosynthesis, plants and bacteria, octanoyl-ACP => dihydrolipoyl-E2/H (module M00881, complete in this genome)]
1) Octanoyl-[acp] <=> [Lipoyl-carrier protein E2]-N6-octanoyl-L-lysine. Octanoyl-[acp] + Lipoyl-carrier protein E2 <=> [Lipoyl-carrier protein E2]-N6-octanoyl-L-lysine + Acyl-carrier protein (R12427, EC 2.3.1.181). Catalysed by lipoyl(octanoyl) transferase: lipB (SRM_02771).
2) [Lipoyl-carrier protein E2]-N6-octanoyl-L-lysine <=> Enzyme N6-(dihydrolipoyl)lysine. [Lipoyl-carrier protein E2]-N6-octanoyl-L-lysine + [Fe-S] cluster scaffold protein carrying a [4Fe-4S]2+ cluster + 2 S-Adenosyl-L-methionine + 2 Reduced [2Fe-2S] ferredoxin + 8 H+ <=> Enzyme N6-(dihydrolipoyl)lysine + [Fe-S] cluster scaffold protein + 2 Hydrogen sulfide + 4 Fe2+ + 2 L-Methionine + 2 5'-Deoxyadenosine + 2 Oxidized [2Fe-2S] ferredoxin (R12423, EC 2.8.1.8). Catalysed by lipoyl synthase: lipA (SRM_00974).
3) From the substrate of step 1: Octanoyl-[acp] <=> [Glycine cleavage system H]-N6-octanoyl-L-lysine. Octanoyl-[acp] + Glycine cleavage system H <=> [Glycine cleavage system H]-N6-octanoyl-L-lysine + Acyl-carrier protein (R12428, EC 2.3.1.181). Catalysed by lipoyl(octanoyl) transferase: lipB.
4) [Glycine cleavage system H]-N6-octanoyl-L-lysine <=> Dihydrolipoylprotein. [Glycine cleavage system H]-N6-octanoyl-L-lysine + [Fe-S] cluster scaffold protein carrying a [4Fe-4S]2+ cluster + 2 S-Adenosyl-L-methionine + 2 Reduced [2Fe-2S] ferredoxin + 8 H+ <=> Dihydrolipoylprotein + [Fe-S] cluster scaffold protein + 2 Hydrogen sulfide + 4 Fe2+ + 2 L-Methionine + 2 5'-Deoxyadenosine + 2 Oxidized [2Fe-2S] ferredoxin (R12424, EC 2.8.1.8). Catalysed by lipoyl synthase: lipA.

[C10-C20 isoprenoid biosynthesis, bacteria (module M00364, complete in this genome)]
1) Dimethylallyl diphosphate + Isopentenyl diphosphate <=> Geranyl diphosphate. Dimethylallyl diphosphate + Isopentenyl diphosphate <=> Diphosphate + Geranyl diphosphate (R01658, EC 2.5.1.1). Catalysed by geranylgeranyl diphosphate synthase, type II: idsA (SRM_02082).
2) Geranyl diphosphate + Isopentenyl diphosphate <=> trans,trans-Farnesyl diphosphate. Geranyl diphosphate + Isopentenyl diphosphate <=> Diphosphate + trans,trans-Farnesyl diphosphate (R02003, EC 2.5.1.10). Catalysed by geranylgeranyl diphosphate synthase, type II: idsA.
3) trans,trans-Farnesyl diphosphate + Isopentenyl diphosphate <=> Geranylgeranyl diphosphate. trans,trans-Farnesyl diphosphate + Isopentenyl diphosphate <=> Diphosphate + Geranylgeranyl diphosphate (R02061, EC 2.5.1.29). Catalysed by geranylgeranyl diphosphate synthase, type II: idsA.

[Proline biosynthesis, glutamate => proline (module M00015, complete in this genome)]
1) L-Glutamate <=> L-Glutamyl 5-phosphate. ATP + L-Glutamate <=> ADP + L-Glutamyl 5-phosphate (R00239, EC 2.7.2.11). Catalysed by glutamate 5-kinase: proB (SRM_01441).
2) L-Glutamyl 5-phosphate <=> L-Glutamate 5-semialdehyde. L-Glutamate 5-semialdehyde + Orthophosphate + NADP+ <=> L-Glutamyl 5-phosphate + NADPH + H+ (R03313, EC 1.2.1.41). Catalysed by glutamate-5-semialdehyde dehydrogenase: proA (SRM_01442).
3) L-Glutamate 5-semialdehyde <=> (S)-1-Pyrroline-5-carboxylate. L-Glutamate 5-semialdehyde <=> (S)-1-Pyrroline-5-carboxylate + H2O (R03314). Non-enzymatic.
4) (S)-1-Pyrroline-5-carboxylate <=> L-Proline. L-Proline + NADP+ <=> (S)-1-Pyrroline-5-carboxylate + NADPH + H+ (R01251, EC 1.5.1.2). Catalysed by pyrroline-5-carboxylate reductase: proC (SRM_01758).

[Acylglycerol degradation (module M00098, complete in this genome)]
1) Triacylglycerol <=> 1,2-Diacyl-sn-glycerol. Triacylglycerol + H2O <=> 1,2-Diacyl-sn-glycerol + Fatty acid (R02250, EC 3.1.1.3). Catalysed by triacylglycerol lipase: SRM_01911.
2) 1,2-Diacyl-sn-glycerol <=> 1-Acylglycerol. 1,2-Diacyl-sn-glycerol + H2O <=> 1-Acylglycerol + Fatty acid (R02687, EC 3.1.1.3). Catalysed by triacylglycerol lipase: SRM_01911.
3) 1-Acylglycerol <=> Glycerol. 1-Acylglycerol + H2O <=> Glycerol + Fatty acid (R01351, EC 3.1.1.23). Catalysed by acylglycerol lipase: pldB (SRM_02040).

[Pyruvate oxidation, pyruvate => acetyl-CoA (module M00307, complete in this genome)]
1) Pyruvate + Thiamin diphosphate => 2-(alpha-Hydroxyethyl)thiamine diphosphate. Pyruvate + Thiamin diphosphate <=> 2-(alpha-Hydroxyethyl)thiamine diphosphate + CO2 (R00014, EC 1.2.4.1, 2.2.1.6). Catalysed by pyruvate dehydrogenase E1 component subunit alpha: pdhA (SRM_02187); pyruvate dehydrogenase E1 component subunit beta: pdhB (SRM_02186); acetolactate synthase I/II/III large subunit: ilvB; acetolactate synthase I/III small subunit: ilvH.
2) 2-(alpha-Hydroxyethyl)thiamine diphosphate + Enzyme N6-(lipoyl)lysine <=> [Dihydrolipoyllysine-residue acetyltransferase] S-acetyldihydrolipoyllysine + Thiamin diphosphate (R03270, EC 1.2.4.1). Catalysed by pyruvate dehydrogenase E1 component subunit alpha: pdhA; pyruvate dehydrogenase E1 component subunit beta: pdhB.
3) [Dihydrolipoyllysine-residue acetyltransferase] S-acetyldihydrolipoyllysine => Acetyl-CoA + Enzyme N6-(dihydrolipoyl)lysine. Acetyl-CoA + Enzyme N6-(dihydrolipoyl)lysine <=> CoA + [Dihydrolipoyllysine-residue acetyltransferase] S-acetyldihydrolipoyllysine (R02569, EC 2.3.1.12). Catalysed by pyruvate dehydrogenase E2 component (dihydrolipoyllysine-residue acetyltransferase): sucB (SRM_00990), pdhC (SRM_02185).
* Alternative to steps 1-3: Pyruvate <=> Acetyl-CoA. Pyruvate + CoA + NAD+ <=> Acetyl-CoA + CO2 + NADH + H+ (R00209, EC 1.2.1.104). Catalysed by pyruvate dehydrogenase E1 component subunit alpha: pdhA; pyruvate dehydrogenase E1 component subunit beta: pdhB; dihydrolipoyl dehydrogenase: pdhD; pyruvate dehydrogenase E2 component (dihydrolipoyllysine-residue acetyltransferase): sucB, pdhC. Alternatively: 2 Reduced ferredoxin + Acetyl-CoA + CO2 + 2 H+ <=> 2 Oxidized ferredoxin + Pyruvate + CoA (R01196, EC 1.2.7.11). Catalysed by 2-oxoglutarate/2-oxoacid ferredoxin oxidoreductase subunit alpha: korA (SRM_00501); 2-oxoglutarate/2-oxoacid ferredoxin oxidoreductase subunit beta: porB (SRM_00502).
4) Enzyme N6-(dihydrolipoyl)lysine <=> Enzyme N6-(lipoyl)lysine. Enzyme N6-(dihydrolipoyl)lysine + NAD+ <=> Enzyme N6-(lipoyl)lysine + NADH + H+ (R07618, EC 1.8.1.4). Catalysed by dihydrolipoyl dehydrogenase: pdhD.

[Phosphatidylethanolamine (PE) biosynthesis, PA => PS => PE (module M00093, complete in this genome)]
1) Phosphatidate <=> CDP-diacylglycerol. CTP + Phosphatidate <=> Diphosphate + CDP-diacylglycerol (R01799, EC 2.7.7.41). Catalysed by phosphatidate cytidylyltransferase: cdsA (SRM_01920).
2) CDP-diacylglycerol <=> Phosphatidylserine. CDP-diacylglycerol + L-Serine <=> CMP + Phosphatidylserine (R01800, EC 2.7.8.8). Catalysed by CDP-diacylglycerol---serine O-phosphatidyltransferase: pssA (SRM_01155).
3) Phosphatidylserine <=> Phosphatidylethanolamine. Phosphatidylserine <=> Phosphatidylethanolamine + CO2 (R02055, EC 4.1.1.65). Catalysed by phosphatidylserine decarboxylase: psd (SRM_01154).

[Glycogen biosynthesis, glucose-1P => glycogen/starch (module M00854, complete in this genome)]
1) D-Glucose 1-phosphate <=> UDP-glucose. Reaction R00289. No gene is listed for this step.
2) UDP-glucose <=> Amylose. Reaction R00292. No gene is listed for this step.
3) From the substrate of step 1: D-Glucose 1-phosphate <=> ADP-glucose. ATP + D-Glucose 1-phosphate <=> Diphosphate + ADP-glucose (R00948, EC 2.7.7.27). Catalysed by glucose-1-phosphate adenylyltransferase: glgC (SRM_02142).
4) ADP-glucose <=> Amylose. ADP-glucose + Amylose <=> ADP + Amylose (R02421, EC 2.4.1.21). Catalysed by starch synthase: glgA (SRM_00969).
5) Amylose <=> Starch (R02110, EC 2.4.1.18). Catalysed by 1,4-alpha-glucan branching enzyme: glgB (SRM_01029).

[GDP-Man biosynthesis, Fru-6P => GDP-Man (module M01000, complete in this genome)]
1) D-Fructose 6-phosphate <=> D-Mannose 6-phosphate. D-Mannose 6-phosphate <=> D-Fructose 6-phosphate (R00772, EC 5.3.1.8). Catalysed by mannose-6-phosphate isomerase: manA (SRM_01482).
2) D-Mannose 6-phosphate <=> D-Mannose 1-phosphate (R01818, EC 5.4.2.8). Catalysed by phosphomannomutase: manB (SRM_02587).
3) D-Mannose 1-phosphate <=> GDP-mannose. GTP + D-Mannose 1-phosphate <=> Diphosphate + GDP-mannose (R00885, EC 2.7.7.13). Catalysed by mannose-1-phosphate guanylyltransferase: manC (SRM_00658).

[Cysteine biosynthesis, homocysteine + serine => cysteine (module M00338, complete in this genome)]
1) L-Serine + L-Homocysteine <=> L-Cystathionine. L-Serine + L-Homocysteine <=> L-Cystathionine + H2O (R01290, EC 4.2.1.22). Catalysed by cystathionine beta-synthase: cysK (SRM_01301), cysB (SRM_03001).
2) L-Cystathionine <=> L-Cysteine. L-Cystathionine + H2O <=> L-Cysteine + Ammonia + 2-Oxobutanoate (R01001, EC 4.4.1.1). Catalysed by cystathionine gamma-lyase: sufS (SRM_02583); cystathionine gamma-lyase / homocysteine desulfhydrase: metB (SRM_01563).

[CAM (Crassulacean acid metabolism), dark (module M00168, complete in this genome)]
1) Phosphoenolpyruvate + CO2 <=> Oxaloacetate. Orthophosphate + Oxaloacetate <=> H2O + Phosphoenolpyruvate + CO2 (R00345, EC 4.1.1.31). Catalysed by phosphoenolpyruvate carboxylase: ppc (SRM_00100).
2) Oxaloacetate <=> (S)-Malate. (S)-Malate + NAD+ <=> Oxaloacetate + NADH + H+ (R00342, EC 1.1.1.37). Catalysed by malate dehydrogenase: mdh (SRM_01768).

[Proline degradation, proline => glutamate (module M00970, complete in this genome)]
1) L-Proline <=> (S)-1-Pyrroline-5-carboxylate. L-Proline + Quinone <=> (S)-1-Pyrroline-5-carboxylate + Hydroquinone (R01253, EC 1.5.5.2). Catalysed by proline dehydrogenase: SRM_00632.
2) (S)-1-Pyrroline-5-carboxylate <=> L-Glutamate 5-semialdehyde. L-Glutamate 5-semialdehyde <=> (S)-1-Pyrroline-5-carboxylate + H2O (R03314). Non-enzymatic.
3) L-Glutamate 5-semialdehyde <=> L-Glutamate. L-Glutamate 5-semialdehyde + NADP+ + H2O <=> L-Glutamate + NADPH + H+ (R13148, EC 1.2.1.88). Catalysed by 1-pyrroline-5-carboxylate dehydrogenase: pruA (SRM_01717).

[UDP-GlcA/GalA biosynthesis, UDP-Glc => UDP-GlcA => UDP-GalA (module M00999, complete in this genome)]
1) UDP-glucose <=> UDP-glucuronate. UDP-glucose + H2O + 2 NAD+ <=> UDP-glucuronate + 2 NADH + 2 H+ (R00286, EC 1.1.1.22). Catalysed by UDPglucose 6-dehydrogenase: udg (SRM_00691), udg (SRM_02917).
2) UDP-glucuronate <=> UDP-D-galacturonate (R01385, EC 5.1.3.6). Catalysed by UDP-glucuronate 4-epimerase: lspL (SRM_00715), SRM_00802.

[Citrate cycle (TCA cycle, Krebs cycle) (module M00009, partly present)]
1) Acetyl-CoA + Oxaloacetate <=> Citrate. Reaction R00351 (gltA), as in step 1 of module M00010.
2) Citrate <=> Isocitrate. Reaction R01325 (citB, acnA), as in step 2 of module M00010. Then: Reaction R01900 (citB, acnA), as in step 2 of module M00010. Alternatively: Reaction R01324 (citB, acnA), as in step 2 of module M00010.
3) Isocitrate <=> 2-Oxoglutarate. Reaction R01899 (icd), as in step 3 of module M00010. Then: Reaction R00268 (icd), as in step 3 of module M00010. Alternatively: Reaction R00267 (icd), as in step 3 of module M00010. Alternatively: Reaction R00709 (icd), as in step 3 of module M00010.
4) 2-Oxoglutarate + Enzyme N6-(lipoyl)lysine => [Dihydrolipoyllysine-residue succinyltransferase] S-succinyldihydrolipoyllysine. 2-Oxoglutarate + Thiamin diphosphate <=> 3-Carboxy-1-hydroxypropyl-ThPP + CO2 (R00621, EC 1.2.4.2). Catalysed by multifunctional 2-oxoglutarate metabolism enzyme: odhA (SRM_01356). Then: 3-Carboxy-1-hydroxypropyl-ThPP + Enzyme N6-(lipoyl)lysine <=> [Dihydrolipoyllysine-residue succinyltransferase] S-succinyldihydrolipoyllysine + Thiamin diphosphate (R03316, EC 1.2.4.2). Catalysed by multifunctional 2-oxoglutarate metabolism enzyme: odhA. Alternatively: 2-Oxoglutarate + Enzyme N6-(lipoyl)lysine <=> [Dihydrolipoyllysine-residue succinyltransferase] S-succinyldihydrolipoyllysine + CO2 (R01700, EC 1.2.4.2). Catalysed by multifunctional 2-oxoglutarate metabolism enzyme: odhA.
5) [Dihydrolipoyllysine-residue succinyltransferase] S-succinyldihydrolipoyllysine => Succinyl-CoA + Enzyme N6-(dihydrolipoyl)lysine. Succinyl-CoA + Enzyme N6-(dihydrolipoyl)lysine <=> CoA + [Dihydrolipoyllysine-residue succinyltransferase] S-succinyldihydrolipoyllysine (R02570, EC 2.3.1.61). Catalysed by multifunctional 2-oxoglutarate metabolism enzyme: odhA.
6) Enzyme N6-(dihydrolipoyl)lysine <=> Enzyme N6-(lipoyl)lysine. Reaction R07618 (pdhD), as in step 4 of module M00307.
* Alternative to steps 4-5: 2-Oxoglutarate <=> Succinyl-CoA. 2 Reduced ferredoxin + Succinyl-CoA + CO2 + 2 H+ <=> 2 Oxidized ferredoxin + 2-Oxoglutarate + CoA (R01197, EC 1.2.7.11, 1.2.7.3). Catalysed by 2-oxoglutarate/2-oxoacid ferredoxin oxidoreductase subunit alpha: korA; 2-oxoglutarate/2-oxoacid ferredoxin oxidoreductase subunit beta: porB.
7) Succinyl-CoA <=> Succinate. ATP + Succinate + CoA <=> ADP + Orthophosphate + Succinyl-CoA (R00405, EC 6.2.1.5). Catalysed by succinyl-CoA synthetase alpha subunit: sucD (SRM_00846); succinyl-CoA synthetase beta subunit: sucC (SRM_01302).
8) Succinate <=> Fumarate. Quinone + Succinate <=> Hydroquinone + Fumarate (R02164, EC 1.3.5.1). Catalysed by succinate dehydrogenase flavoprotein subunit: sdhA (SRM_00566), sdhA (SRM_02664); succinate dehydrogenase iron-sulfur subunit: sdhB (SRM_00565); succinate dehydrogenase cytochrome b subunit: sdhD (SRM_00568); succinate dehydrogenase membrane anchor subunit: sdhA (SRM_00567).
9) Fumarate <=> (S)-Malate. Reaction R01082. No gene is listed for this step.
10) (S)-Malate <=> Oxaloacetate. Reaction R00342 (mdh), as in step 2 of module M00168.

[Lysine biosynthesis, succinyl-DAP pathway, aspartate => lysine (module M00016, partly present)]
1) L-Aspartate <=> 4-Phospho-L-aspartate. Reaction R00480 (lysC, dapG, metL), as in step 1 of module M00018.
2) 4-Phospho-L-aspartate <=> L-Aspartate 4-semialdehyde. Reaction R02291 (asd), as in step 2 of module M00018.
3) L-Aspartate 4-semialdehyde <=> (2S,4S)-4-Hydroxy-2,3,4,5-tetrahydrodipicolinate. L-Aspartate 4-semialdehyde + Pyruvate <=> (2S,4S)-4-Hydroxy-2,3,4,5-tetrahydrodipicolinate + H2O (R10147, EC 4.3.3.7). Catalysed by 4-hydroxy-tetrahydrodipicolinate synthase: dapA (SRM_01278), dapA (SRM_01627).
4) (2S,4S)-4-Hydroxy-2,3,4,5-tetrahydrodipicolinate <=> 2,3,4,5-Tetrahydrodipicolinate. 2,3,4,5-Tetrahydrodipicolinate + NAD+ + H2O <=> (2S,4S)-4-Hydroxy-2,3,4,5-tetrahydrodipicolinate + NADH + H+ (R04198, EC 1.17.1.8). Catalysed by 4-hydroxy-tetrahydrodipicolinate reductase: dapB (SRM_01279). Alternatively: 2,3,4,5-Tetrahydrodipicolinate + NADP+ + H2O <=> (2S,4S)-4-Hydroxy-2,3,4,5-tetrahydrodipicolinate + NADPH + H+ (R04199, EC 1.17.1.8). Catalysed by 4-hydroxy-tetrahydrodipicolinate reductase: dapB.
5) 2,3,4,5-Tetrahydrodipicolinate <=> N-Succinyl-2-L-amino-6-oxoheptanedioate. Succinyl-CoA + 2,3,4,5-Tetrahydrodipicolinate + H2O <=> CoA + N-Succinyl-2-L-amino-6-oxoheptanedioate (R04365, EC 2.3.1.117). Catalysed by 2,3,4,5-tetrahydropyridine-2,6-dicarboxylate N-succinyltransferase: dapD (SRM_01162).
6) N-Succinyl-2-L-amino-6-oxoheptanedioate <=> N-Succinyl-LL-2,6-diaminoheptanedioate. N-Succinyl-LL-2,6-diaminoheptanedioate + 2-Oxoglutarate <=> N-Succinyl-2-L-amino-6-oxoheptanedioate + L-Glutamate (R04475, EC 2.6.1.17). Catalysed by acetylornithine/N-succinyldiaminopimelate aminotransferase: argD (SRM_02444).
7) N-Succinyl-LL-2,6-diaminoheptanedioate <=> LL-2,6-Diaminoheptanedioate. Reaction R02734. No gene is listed for this step.
8) LL-2,6-Diaminoheptanedioate <=> meso-2,6-Diaminoheptanedioate (R02735, EC 5.1.1.7). Catalysed by diaminopimelate epimerase: dapF (SRM_01607).
9) meso-2,6-Diaminoheptanedioate <=> L-Lysine. meso-2,6-Diaminoheptanedioate <=> L-Lysine + CO2 (R00451, EC 4.1.1.20). Catalysed by bifunctional diaminopimelate decarboxylase / aspartate kinase: dapG.

[Riboflavin biosynthesis, plants and bacteria, GTP => riboflavin/FMN/FAD (module M00125, partly present)]
1) GTP <=> 2,5-Diamino-6-(5-phospho-D-ribosylamino)pyrimidin-4(3H)-one. GTP + 4 H2O <=> Formate + 2,5-Diamino-6-(5-phospho-D-ribosylamino)pyrimidin-4(3H)-one + 2 Orthophosphate (R00425, EC 3.5.4.25). Catalysed by 3,4-dihydroxy 2-butanone 4-phosphate synthase / GTP cyclohydrolase II: ribA (SRM_00013).
2) 2,5-Diamino-6-(5-phospho-D-ribosylamino)pyrimidin-4(3H)-one <=> 5-Amino-6-(5'-phosphoribosylamino)uracil. 2,5-Diamino-6-(5-phospho-D-ribosylamino)pyrimidin-4(3H)-one + H2O <=> 5-Amino-6-(5'-phosphoribosylamino)uracil + Ammonia (R03459, EC 3.5.4.26). Catalysed by diaminohydroxyphosphoribosylaminopyrimidine deaminase / 5-amino-6-(5-phosphoribosylamino)uracil reductase: ribD (SRM_02528).
3) 5-Amino-6-(5'-phosphoribosylamino)uracil <=> 5-Amino-6-(5'-phospho-D-ribitylamino)uracil. 5-Amino-6-(5'-phospho-D-ribitylamino)uracil + NADP+ <=> 5-Amino-6-(5'-phosphoribosylamino)uracil + NADPH + H+ (R03458, EC 1.1.1.193). Catalysed by diaminohydroxyphosphoribosylaminopyrimidine deaminase / 5-amino-6-(5-phosphoribosylamino)uracil reductase: ribD.
4) 5-Amino-6-(5'-phospho-D-ribitylamino)uracil <=> 5-Amino-6-(1-D-ribitylamino)uracil. Reaction R07280. No gene is listed for this step.
5) New starting compound: D-Ribulose 5-phosphate <=> L-3,4-Dihydroxybutan-2-one 4-phosphate. D-Ribulose 5-phosphate <=> L-3,4-Dihydroxybutan-2-one 4-phosphate + Formate (R07281, EC 4.1.99.12). Catalysed by 3,4-dihydroxy 2-butanone 4-phosphate synthase / GTP cyclohydrolase II: ribA.
6) 5-Amino-6-(1-D-ribitylamino)uracil + L-3,4-Dihydroxybutan-2-one 4-phosphate <=> 6,7-Dimethyl-8-(D-ribityl)lumazine. 5-Amino-6-(1-D-ribitylamino)uracil + L-3,4-Dihydroxybutan-2-one 4-phosphate <=> 6,7-Dimethyl-8-(D-ribityl)lumazine + 2 H2O + Orthophosphate (R04457, EC 2.5.1.78). Catalysed by 6,7-dimethyl-8-ribityllumazine synthase: ribE (SRM_01268).
7) 6,7-Dimethyl-8-(D-ribityl)lumazine <=> Riboflavin. 2 6,7-Dimethyl-8-(D-ribityl)lumazine <=> Riboflavin + 5-Amino-6-(1-D-ribitylamino)uracil (R00066, EC 2.5.1.9). Catalysed by riboflavin synthase: ribC (SRM_02529).
8) Riboflavin <=> FMN. ATP + Riboflavin <=> ADP + FMN (R00549, EC 2.7.1.26). Catalysed by riboflavin kinase / FMN adenylyltransferase: ribF (SRM_01987).
9) FMN <=> FAD. ATP + FMN <=> Diphosphate + FAD (R00161, EC 2.7.7.2). Catalysed by riboflavin kinase / FMN adenylyltransferase: ribF.

[Menaquinone biosynthesis, chorismate (+ polyprenyl-PP) => menaquinol (module M00116, partly present)]
1) Chorismate <=> Isochorismate (R01717, EC 5.4.4.2). Catalysed by menaquinone-specific isochorismate synthase: menF (SRM_01544).
2) Isochorismate <=> 2-Succinyl-5-enolpyruvyl-6-hydroxy-3-cyclohexene-1-carboxylate. Isochorismate + 2-Oxoglutarate <=> 2-Succinyl-5-enolpyruvyl-6-hydroxy-3-cyclohexene-1-carboxylate + CO2 (R08165, EC 2.2.1.9). Catalysed by 2-succinyl-5-enolpyruvyl-6-hydroxy-3-cyclohexene-1-carboxylate synthase: menD (SRM_01545).
3) 2-Succinyl-5-enolpyruvyl-6-hydroxy-3-cyclohexene-1-carboxylate <=> (1R,6R)-6-Hydroxy-2-succinylcyclohexa-2,4-diene-1-carboxylate. Reaction R08166. No gene is listed for this step.
4) (1R,6R)-6-Hydroxy-2-succinylcyclohexa-2,4-diene-1-carboxylate <=> 2-Succinylbenzoate. 2-Succinylbenzoate + H2O <=> (1R,6R)-6-Hydroxy-2-succinylcyclohexa-2,4-diene-1-carboxylate (R04031, EC 4.2.1.113). Catalysed by o-succinylbenzoate synthase: menC (SRM_01548).
5) 2-Succinylbenzoate <=> 2-Succinylbenzoyl-CoA. ATP + 2-Succinylbenzoate + CoA <=> AMP + Diphosphate + 2-Succinylbenzoyl-CoA (R04030, EC 6.2.1.26). Catalysed by o-succinylbenzoate---CoA ligase: menE (SRM_01549).
6) 2-Succinylbenzoyl-CoA <=> 1,4-Dihydroxy-2-naphthoyl-CoA. 2-Succinylbenzoyl-CoA <=> 1,4-Dihydroxy-2-naphthoyl-CoA + H2O (R07263, EC 4.1.3.36). Catalysed by naphthoate synthase: menB (SRM_02979).
7) 1,4-Dihydroxy-2-naphthoyl-CoA <=> 1,4-Dihydroxy-2-naphthoate. 1,4-Dihydroxy-2-naphthoyl-CoA + H2O <=> 1,4-Dihydroxy-2-naphthoate + CoA (R07262, EC 3.1.2.28). Catalysed by 1,4-dihydroxy-2-naphthoyl-CoA hydrolase: SRM_02950.
8) 1,4-Dihydroxy-2-naphthoate + all-trans-Polyprenyl diphosphate <=> Demethylmenaquinol. all-trans-Polyprenyl diphosphate + 1,4-Dihydroxy-2-naphthoate <=> Demethylmenaquinol + Diphosphate + CO2 (R10757, EC 2.5.1.74). Catalysed by 1,4-dihydroxy-2-naphthoate polyprenyltransferase: menA (SRM_01547).
9) Demethylmenaquinol <=> Menaquinol. Demethylmenaquinol + S-Adenosyl-L-methionine <=> Menaquinol + S-Adenosyl-L-homocysteine (R09736, EC 2.1.1.163). Catalysed by demethylmenaquinone methyltransferase / 2-methoxy-6-polyprenyl-1,4-benzoquinol methylase: ubiE (SRM_01002).

[Methionine biosynthesis, aspartate => homoserine => methionine (module M00017, partly present)]
1) L-Aspartate <=> 4-Phospho-L-aspartate. Reaction R00480 (lysC, dapG, metL), as in step 1 of module M00018.
2) 4-Phospho-L-aspartate <=> L-Aspartate 4-semialdehyde. Reaction R02291 (asd), as in step 2 of module M00018.
